SRR9274794.asm1 (Gibbons-Lab/2021_microbiome_course_data): Murein Biosynthesis
Organism: an organism or community that the file does not name
5 reactions and 4 genes.
The model file names no subsystems; reactions are grouped by the subsystem or pathway that their identifiers have in BiGG, VMH, KEGG or MetaCyc, so a group may be only a fragment of its pathway.

- H2O + Two linked disacharide pentapeptide and tripeptide murein units (uncrosslinked, middle of chain) → D-Alanine + Two linked disacharide tetrapeptide and tripeptide murein units (uncrosslinked, middle of chain) in the periplasm. Murein D,D-carboxypeptidase (murein5p3p) (periplasm) (EC 3.4.16.4), no gene assigned.
- 2 Undecaprenyl-diphospho-N-acetylmuramoyl-(N-acetylglucosamine)-L-ala-D-glu-meso-2,6-diaminopimeloyl-D-ala-D-ala [cytosol] → 2 H+ [cytosol] + Two linked disacharide pentapeptide murein units (uncrosslinked, middle of chain) [periplasm] + 2 Undecaprenyl diphosphate [cytosol]. Murein polymerizing transglycosylase, encoded by k141_22_14 or k141_25_27 or k141_25_32 or (k141_22_14 and k141_25_32).
- Two linked disacharide pentapeptide murein units (uncrosslinked, middle of chain) → D-Alanine + Two disacharide linked murein units, pentapeptide crosslinked tetrapeptide (A2pm->D-ala) (middle of chain) in the periplasm. Murein crosslinking transpeptidase 1A:(A2pm->D-ala) (periplasm), encoded by k141_22_14 or k141_25_27 or k141_71_71 or (k141_25_27 and k141_71_71) or (k141_22_14 and k141_25_27 and k141_71_71).
- H2O + Two disacharide linked murein units, pentapeptide crosslinked tetrapeptide (A2pm->D-ala) (middle of chain) → D-Alanyl-D-alanine + Two disacharide linked murein units, tripeptide crosslinked tetrapeptide (A2pm->D-ala) (middle of chain) in the periplasm. Murein L,D-carboxypeptidase (murein5px4p) (periplasm) (EC 3.4.17.13), no gene assigned.
- Two linked disacharide pentapeptide murein units (uncrosslinked, middle of chain) → D-Alanyl-D-alanine + Two disacharide linked murein units, pentapeptide corsslinked tripeptide (A2pm->A2pm) (middle of chain) in the periplasm. Murein crosslinking transpeptidase 1B:(A2pm->A2pm) (periplasm), encoded by k141_22_14.

Genes: k141_22_14, k141_25_27, k141_71_71, k141_25_32